A KEGG organism pathway
Organism: Bacillus subtilis subsp. subtilis AG1839 (Prokaryotes > Bacteria > Bacilli > Bacillus)
Projected from a reference pathway through KEGG orthologs, so not all of it need apply to this organism.

[Reaction sequence 1 (genes listed for only part of it)]
1. CO2 + D-Ribulose 1,5-bisphosphate => 3-Phospho-D-glycerate. Reaction R00024. No gene is listed for this step.
2. 3-Phospho-D-glycerate => 3-Phospho-D-glyceroyl phosphate. ATP + 3-Phospho-D-glycerate <=> ADP + 3-Phospho-D-glyceroyl phosphate (R01512, EC 2.7.2.3). Catalysed by phosphoglycerate kinase: pgk (BSUB_03621).
3. 3-Phospho-D-glyceroyl phosphate => D-Glyceraldehyde 3-phosphate. D-Glyceraldehyde 3-phosphate + Orthophosphate + NAD+ <=> 3-Phospho-D-glyceroyl phosphate + NADH + H+ (R01061, EC 1.2.1.12, 1.2.1.59). Catalysed by glyceraldehyde 3-phosphate dehydrogenase (phosphorylating): gapA (BSUB_03622); glyceraldehyde-3-phosphate dehydrogenase (NAD(P)+) (phosphorylating): gapB (BSUB_03090). Alternatively: D-Glyceraldehyde 3-phosphate + Orthophosphate + NADP+ <=> 3-Phospho-D-glyceroyl phosphate + NADPH + H+ (R01063, EC 1.2.1.59). Catalysed by glyceraldehyde-3-phosphate dehydrogenase (NAD(P)+) (phosphorylating): gapB.
4. D-Glyceraldehyde 3-phosphate <=> Glycerone phosphate (R01015, EC 5.3.1.1). Catalysed by triosephosphate isomerase (TIM): tpiA (BSUB_03620).
5. D-Glyceraldehyde 3-phosphate + Glycerone phosphate => D-Fructose 1,6-bisphosphate. D-Fructose 1,6-bisphosphate <=> Glycerone phosphate + D-Glyceraldehyde 3-phosphate (R01068, EC 4.1.2.13). Catalysed by fructose-bisphosphate aldolase, class II: fbaA (BSUB_03947).
6. D-Fructose 1,6-bisphosphate => D-Fructose 6-phosphate. D-Fructose 1,6-bisphosphate + H2O <=> D-Fructose 6-phosphate + Orthophosphate (R00762, EC 3.1.3.11). Catalysed by fructose-1,6-bisphosphatase II: glpX (BSUB_03944); fructose-1,6-bisphosphatase III: fbp (BSUB_04264).
7. D-Fructose 6-phosphate + D-Glyceraldehyde 3-phosphate <=> D-Erythrose 4-phosphate + D-Xylulose 5-phosphate (R01067, EC 2.2.1.1). Catalysed by transketolase: tkt (BSUB_01925).
8. D-Erythrose 4-phosphate + Glycerone phosphate => Sedoheptulose 1,7-bisphosphate. Sedoheptulose 1,7-bisphosphate <=> Glycerone phosphate + D-Erythrose 4-phosphate (R01829, EC 4.1.2.13). Catalysed by fructose-bisphosphate aldolase, class II: fbaA.
9. From the product of step 7: D-Erythrose 4-phosphate + D-Fructose 6-phosphate => Sedoheptulose 7-phosphate + D-Glyceraldehyde 3-phosphate. Sedoheptulose 7-phosphate + D-Glyceraldehyde 3-phosphate <=> D-Erythrose 4-phosphate + D-Fructose 6-phosphate (R08575, EC 2.2.1.2). Catalysed by transaldolase: tal (BSUB_03946).
10. From the product of step 8: Sedoheptulose 1,7-bisphosphate => Sedoheptulose 7-phosphate. Reaction R01845. No gene is listed for this step.
11. Sedoheptulose 7-phosphate + D-Glyceraldehyde 3-phosphate <=> D-Ribose 5-phosphate + D-Xylulose 5-phosphate (R01641, EC 2.2.1.1). Catalysed by transketolase: tkt.
12. D-Ribose 5-phosphate <=> D-Ribulose 5-phosphate (R01056, EC 5.3.1.6). Catalysed by ribose 5-phosphate isomerase B: ywlF (BSUB_03927).
13. From the product of step 11: D-Xylulose 5-phosphate => D-Ribulose 5-phosphate. D-Ribulose 5-phosphate <=> D-Xylulose 5-phosphate (R01529, EC 5.1.3.1). Catalysed by ribulose-phosphate 3-epimerase: rpe (BSUB_01710).
14. D-Ribulose 5-phosphate => D-Ribulose 1,5-bisphosphate. Reaction R01523. No gene is listed for this step.

[Further reactions]
  Oxaloacetate => (S)-Malate. (S)-Malate + NAD+ <=> Oxaloacetate + NADH + H+ (R00342, EC 1.1.1.37). Catalysed by malate dehydrogenase: mdh (BSUB_03100).
  Oxaloacetate => Phosphoenolpyruvate. ATP + Oxaloacetate <=> ADP + Phosphoenolpyruvate + CO2 (R00341, EC 4.1.1.49). Catalysed by phosphoenolpyruvate carboxykinase (ATP): pckA (BSUB_03246).

Name of this pathway: Carbon fixation in photosynthetic organisms - Bacillus subtilis subsp. subtilis AG1839
KEGG pathway bsut00710
Class: Metabolism > Energy metabolism
